Model Exported from COBRA Toolbox (hongzhonglu/yeast_GEM_multi_omics_analysis): Fatty acid ester pathway
Organism: Saccharomyces cerevisiae S288C
20 reactions and 21 genes.

- acetyl-CoA + hexanol <-> coenzyme A + hexyl acetate in the cytoplasm. alcohol acetyltransferase (hexanol), encoded by ATF2 [YGR177C] or ATF1 [YOR377W] or EAT1 [YGR015C]. added for FA ester pathways (PR #190)
- 2-oxobutanoate + H+ -> carbon dioxide + propanal in the cytoplasm. pyruvate decarboxylase (aldedyde-forming), encoded by PDC6 [YGR087C] or PDC1 [YLR044C] or PDC5 [YLR134W]. added for FA ester pathways (PR #190)
- H+ + NADH + propanal -> NAD + propanol in the cytoplasm. aldehyde dehydrogenase (1-propanol, NAD), encoded by ADH5 [YBR145W] or SFA1 [YDL168W] or ADH1 [YOL086C]. added for FA ester pathways (PR #190)
- acetyl-CoA + propanol -> coenzyme A + propyl acetate in the cytoplasm. alcohol acetyltransferase (propanol), encoded by ATF2 [YGR177C] or ATF1 [YOR377W] or EAT1 [YGR015C]. added for FA ester pathways (PR #190)
- H+ + NADPH + propanal -> NADP(+) + propanol in the cytoplasm. aldehyde dehydrogenase (1-propanol, NADP), encoded by ADH7 [YCR105W] or YPR1 [YDR368W] or ADH6 [YMR318C]. added for FA ester pathways (PR #190)
- H2O + NAD + propanal <-> H+ + NADH + propionate in the cytoplasm. aldehyde dehydrogenase, encoded by ALD2 [YMR170C] or ALD3 [YMR169C] or ALD4 [YOR374W]. added for FA ester pathways (PR #190)
- H+ + NADH + propanal -> NAD + propanol in the cytoplasm. aldehyde dehydrogenase (1-propanol, NAD), encoded by ADH4 [YGL256W] or ADH3 [YMR083W]. added for FA ester pathways (PR #190)
- 4-methylthio-2-oxobutanoate + H+ <-> carbon dioxide + methional in the cytoplasm. 2-oxo acid decarboxylase, encoded by ARO9 [YHR137W]. added for FA ester pathways (PR #190)
- H+ + NADH + methional -> NAD + methionol in the cytoplasm. aldehyde dehydrogenase (methionol, NAD), encoded by ADH5 [YBR145W] or SFA1 [YDL168W] or ADH1 [YOL086C]. added for FA ester pathways (PR #190)
- acetyl-CoA + methionol -> coenzyme A + methionyl acetate in the cytoplasm. alcohol acetyltransferase (methionol), encoded by ATF2 [YGR177C] or ATF1 [YOR377W] or EAT1 [YGR015C]. added for FA ester pathways (PR #190)
- H+ + NADPH + methional -> NADP(+) + methionol in the cytoplasm. aldehyde dehydrogenase (methionol, NADP), encoded by ADH7 [YCR105W] or YPR1 [YDR368W] or ADH6 [YMR318C]. added for FA ester pathways (PR #190)
- H+ + NADH + methional -> NAD + methionol in the cytoplasm. aldehyde dehydrogenase (methionol, NAD), encoded by ADH4 [YGL256W] or ADH3 [YMR083W]. added for FA ester pathways (PR #190)
- 3-(4-hydroxyphenyl)pyruvate + H+ -> carbon dioxide + (4-hydroxyphenyl)acetaldehyde in the cytoplasm. pyruvate decarboxylase (hydroxy-phenyl), encoded by PDC6 [YGR087C] or PDC1 [YLR044C] or PDC5 [YLR134W]. added for FA ester pathways (PR #190)
- H+ + NADH + (4-hydroxyphenyl)acetaldehyde -> NAD + tyrosol in the cytoplasm. aldehyde dehydrogenase (tyrosol, NAD), encoded by ADH5 [YBR145W] or SFA1 [YDL168W] or ADH1 [YOL086C]. added for FA ester pathways (PR #190)
- acetyl-CoA + tyrosol -> coenzyme A + tyrosyl acetate in the cytoplasm. alcohol acetyltransferase (tyrosol), encoded by ATF2 [YGR177C] or ATF1 [YOR377W] or EAT1 [YGR015C]. added for FA ester pathways (PR #190)
- H+ + NADPH + (4-hydroxyphenyl)acetaldehyde -> NADP(+) + tyrosol in the cytoplasm. aldehyde dehydrogenase (tyrosol, NADP), encoded by ADH7 [YCR105W] or YPR1 [YDR368W] or ADH6 [YMR318C]. added for FA ester pathways (PR #190)
- H+ + NADH + (4-hydroxyphenyl)acetaldehyde -> NAD + tyrosol in the cytoplasm. aldehyde dehydrogenase (tyrosol, NAD), encoded by ADH4 [YGL256W] or ADH3 [YMR083W]. added for FA ester pathways (PR #190)
- ethanol + propionyl-CoA <-> coenzyme A + ethyl propionate in the cytoplasm. alcohol acyltransferase (propionyl-CoA), encoded by EHT1 [YBR177C] or EEB1 [YPL095C]. added for FA ester pathways (PR #190)
- H2O + isobutyraldehyde + NAD <-> 2 H+ + NADH + isobutyrate in the cytoplasm. isobutyraldehyde dehydrogenase, c, encoded by ALD4 [YOR374W] or ALD6 [YPL061W]. Volatile esters and polyphosphate curation (PR #337)
- 2-methylbutanal + H2O + NAD <-> 2 H+ + NADH + 2-methylbutyrate in the cytoplasm. 2-methylbutanal dehydrogenase, c, encoded by ALD4 [YOR374W] or ALD6 [YPL061W]. Volatile esters and polyphosphate curation (PR #337)